akk_GCF_018847135.1 (Zhangjyfree/fast-mic-manuscript): PWY-8140
Organism: an organism or community that the file does not name
5 reactions and 3 genes.

1. glutamine racemase, EC 5.1.1.10, 5.1.1.1
   L-Glutamine ⇌ D-Glutamine  (cytosol)
   Genes: NZ_CP072025_1_2186 or NZ_CP072025_1_2359 or NZ_CP072025_1_2418

2. serine racemase, EC 5.1.1.10, 5.1.1.1
   L-Serine ⇌ D-Serine  (cytosol)
   Genes: NZ_CP072025_1_2186 or NZ_CP072025_1_2359 or NZ_CP072025_1_2418

3. ornithine racemase, EC 5.1.1.10, 5.1.1.1
   Ornithine ⇌ D-Ornithine  (cytosol)
   Genes: NZ_CP072025_1_2186 or NZ_CP072025_1_2359 or NZ_CP072025_1_2418

4. 2-Amino-3-mercaptopropionic acid racemase, EC 5.1.1.10, 5.1.1.1
   L-Cysteine ⇌ D-Cysteine  (cytosol)
   Genes: NZ_CP072025_1_2186 or NZ_CP072025_1_2359 or NZ_CP072025_1_2418

5. amino-acid racemase, EC 5.1.1.10, 5.1.1.1
   L-Amino acid ⇌ D-Amino acid  (cytosol)
   Genes: NZ_CP072025_1_2186 or NZ_CP072025_1_2359 or NZ_CP072025_1_2418

Genes: NZ_CP072025_1_2186, NZ_CP072025_1_2359, NZ_CP072025_1_2418